One subsystem of output_orthofinder_from_IAI1 (PaulineGHG/aucomana), a genome-scale metabolic model of an organism or community that the file does not name: 7 reactions and 6 genes.

- D-ribulose 5-phosphate -> H+ + formate + 1-deoxy-L-glycero-tetrulose 4-phosphate in the cytosol. 3,4-dihydroxy-2-butanone-4-phosphate synthase, encoded by UTI89_C3483.
- 3 H2O + GTP -> 2 H+ + diphosphate + 2,5-diamino-6-(5-phospho-D-ribosylamino)pyrimidin-4(3H)-one + formate in the cytosol. GTP cyclohydrolase II, encoded by UTI89_C1548.
- H+ + H2O + 2,5-diamino-6-(5-phospho-D-ribosylamino)pyrimidin-4(3H)-one -> 5-amino-6-(5-phospho-D-ribosylamino)uracil + ammonium in the cytosol. fused diaminohydroxyphosphoribosylaminopyrimidine deaminase; 5-amino-6-(5-phosphoribosylamino) uracil reductase, encoded by UTI89_C0436.
- 5-amino-6-(5-phospho-D-ribosylamino)uracil + NADPH + H+ -> 5-amino-6-(5-phospho-D-ribitylamino)uracil + NADP+ in the cytosol. fused diaminohydroxyphosphoribosylaminopyrimidine deaminase; 5-amino-6-(5-phosphoribosylamino) uracil reductase, encoded by UTI89_C0436.
- H+ + 2 6,7-dimethyl-8-(1-D-ribityl)lumazine -> 5-amino-6-(D-ribitylamino)uracil + riboflavin in the cytosol. riboflavin synthase, alpha subunit, encoded by (UTI89_C1853) or (UTI89_C0437).
- riboflavin + ATP -> FMN + ADP + H+ in the cytosol. bifunctional riboflavin kinase and FAD synthetase, encoded by UTI89_C0027.
- FMN + H+ + ATP <-> FAD + diphosphate in the cytosol. bifunctional riboflavin kinase and FAD synthetase, encoded by UTI89_C0027.

Genes: UTI89_C3483, UTI89_C0027, UTI89_C1548, UTI89_C1853, UTI89_C0437, UTI89_C0436

Subsystem: flavin biosynthesis I (bacteria and plants)